Reactions with no subsystem in Lactiplantibacillus plantarum WCFS1
Subsystem of LPL_RA5 (Devlin-Moyer/macaw), a genome-scale metabolic model of Lactiplantibacillus plantarum WCFS1. It holds 89 reactions and 153 genes.

- H2O + Cellobiose <-> 2 beta-D-Glucose in the system. cellobiose glucohydrolase (EC 3.2.1.21), encoded by lp_3629.
- H2O + 3-Ketolactose <-> beta-D-Glucose + 3-Keto-beta-D-galactose in the system. 3-Ketolactose galactohydrolase (EC 3.2.1.23), encoded by lp_3483.
- NAD+ + 2 Glutathione <-> NADH + H+ + Glutathione disulfide in the system. glutathione:NAD+ oxidoreductase (EC 1.8.1.7), encoded by lp_1822 or lp_0369 or lp_3267 or lp_1253.
- Carbonic acid <-> H2O + CO2 in the system. carbonate hydro-lyase (carbon-dioxide-forming); (EC 4.2.1.1), encoded by lp_2736.
- H2O + Adenosine 3',5'-bisphosphate <-> Orthophosphate + AMP in the system. adenosine-3',5'-bisphosphate 3'-phosphohydrolase (EC 3.1.3.7, 3.1.3.97), encoded by lp_2279 or lp_1380 or lp_0012.
- Citrate <-> Acetate + Oxaloacetate in the system. citrate oxaloacetate-lyase (forming acetate from the pro-S carboxymethyl group of citrate); (EC 4.1.3.6), encoded by lp_1109 or lp_1108 or lp_1107.
- H+ + Thiosulfate + Thioredoxin + O-Acetyl-L-serine <-> Acetate + Sulfite + L-Cysteine + Thioredoxin disulfide in the system. O3-acetyl-L-serine:thiosulfate 2-amino-2-carboxyethyltransferase (reducing, L-cysteine-forming); (EC 2.5.1.47, 2.5.1.49), encoded by lp_2536.
- O-Acetyl-L-homoserine + L-Selenocysteine <-> Acetate + L-Selenocystathionine in the system. O-Acetylhomoserine succinate-lyase (adding cysteine) (EC 2.5.1.48), encoded by lp_2634.
- H2O + L-Selenocystathionine <-> Ammonia + 2-Oxobutanoate + L-Selenocysteine in the system. Selenocystathionine Lysteine-lyase (deaminating) (EC 4.4.1.1), encoded by lp_0255 or lp_2634.
- 2-Oxobutanoate + 2-(alpha-Hydroxyethyl)thiamine diphosphate <-> Thiamin diphosphate + (S)-2-Aceto-2-hydroxybutanoate in the system. (S)-2-Aceto-2-hydroxybutanoate pyruvate-lyase (carboxylating) (EC 2.2.1.6), encoded by lp_1005.
- Thiamin diphosphate + 2-Acetolactate <-> Pyruvate + 2-(alpha-Hydroxyethyl)thiamine diphosphate in the system. 2-Acetolactate pyruvate-lyase (carboxylating) (EC 2.2.1.6), encoded by lp_1005.
- Pyruvate + Enzyme N6-(lipoyl)lysine <-> CO2 + [Dihydrolipoyllysine-residue acetyltransferase] S-acetyldihydrolipoyllysine in the system. pyruvate:[dihydrolipoyllysine-residue acetyltransferase]-lipoyllysine 2-oxidoreductase (decarboxylating, acceptor-acetylating) (EC 1.2.4.1), encoded by lp_2154 or lp_2153.
- Thiamin diphosphate + (S)-2-Acetolactate <-> Pyruvate + 2-(alpha-Hydroxyethyl)thiamine diphosphate in the system. (S)-2-Acetolactate pyruvate-lyase (carboxylating) (EC 2.2.1.6), encoded by lp_1005.
- Succinate + Cystathionine <-> L-Cysteine + O-Succinyl-L-homoserine in the system. O-Succinyl-L-homoserine succinate-lyase (adding cysteine) (EC 2.5.1.48), encoded by lp_2634.
- L-Cysteine + [Protein]-L-cysteine <-> L-Alanine + [Protein]-S-sulfanyl-L-cysteine in the system. L-cysteine:sulfur-acceptor sulfurtransferase (EC 2.8.1.7), encoded by lp_1470 or lp_2180 or lp_2326.
- H2O + N-Acetylmuramoyl-Ala <-> L-Alanine + N-Acetylmuramate in the system. N-Acetylmuramoyl-Ala amidohydrolase (EC 3.5.1.28), encoded by lp_1982.
- [Protein]-L-cysteine + [Enzyme]-S-sulfanylcysteine <-> [Enzyme]-cysteine + [Protein]-S-sulfanyl-L-cysteine in the system. [enzyme]-S-sulfanylcysteine:sulfur-acceptor sulfurtransferase (EC 2.8.1.7), encoded by lp_2180 or lp_2326.
- S-Adenosyl-L-methionine + tRNA guanine <-> S-Adenosyl-L-homocysteine + tRNA containing N1-methylguanine in the system. S-adenosyl-L-methionine:tRNA guanine N1-methyltransferase; (EC 2.1.1.228), encoded by lp_1639.
- S-Adenosyl-L-methionine + Demethylmenaquinol <-> S-Adenosyl-L-homocysteine + Menaquinol in the system. S-adenosyl-L-methione:demethylmenaquinol methyltransferase (EC 2.1.1.163), encoded by lp_3431.
- S-Adenosyl-L-methionine + Protein glutamine <-> S-Adenosyl-L-homocysteine + Protein N5-methyl-L-glutamine in the system. S-adenosyl-L-methionine:[protein]-L-glutamine (N5-glutamine)-methyltransferase (EC 2.1.1.297, 2.1.1.298), encoded by lp_2377.
- Diphosphate + D-Fructose 6-phosphate <-> Orthophosphate + D-Fructose 1,6-bisphosphate in the system. diphosphate:D-fructose-6-phosphate 1-phosphotransferase (EC 2.7.1.90), encoded by lp_1898.
- H2O + Sucrose <-> alpha-D-Glucose + beta-D-Fructose in the system. sucrose alpha-glucohydrolase (EC 3.2.1.20, 3.2.1.26, 3.2.1.48), encoded by lp_3534 or lp_0187.
- H2O + Sucrose (G00370) <-> alpha-D-Glucose + beta-D-Fructose in the system. R06088 (EC 3.2.1.20, 3.2.1.26, 3.2.1.48), encoded by lp_3534 or lp_0187.
- H2O + Nitrite + 2 Ferricytochrome c <-> 2 H+ + 2 Ferrocytochrome c + Nitrate in the system. nitrite:(acceptor) oxidoreductase (EC 1.7.99.4), encoded by lp_1497 or lp_1498 or lp_1500.
- NADP+ + Acyl-[acyl-carrier protein] <-> NADPH + H+ + trans-2,3-Dehydroacyl-[acyl-carrier protein] in the system. acyl-[acyl-carrier protein]:NADP+ oxidoreductase (EC 1.3.1.10, 1.3.1.39, 1.3.1.104), encoded by lp_1681.
- NAD+ + Dihydrolipoamide <-> NADH + H+ + Lipoamide in the system. Dihydrolipoamide:NAD+ oxidoreductase (EC 1.8.1.4), encoded by lp_2151 or lp_1822 or lp_0369 or lp_3267 or lp_1253.
- NADP+ + (3R)-3-Hydroxyacyl-CoA <-> NADPH + H+ + 3-Oxoacyl-CoA in the system. (3R)-3-hydroxyacyl-CoA:NADP+ oxidoreductase (EC 1.1.1.36), encoded by lp_1674.
- beta-D-Glucose 1-phosphate <-> beta-D-Glucose 6-phosphate in the system. beta-D-Glucose 1-phosphate 1,6-phosphomutase (EC 5.4.2.6), encoded by lp_0027 or lp_0066 or lp_3078.
- H2O + NAD+ + 2-Propynal <-> NADH + H+ + Propynoate in the system. 2-Propyn-1-al:NAD+ oxidoreductase (EC 1.2.1.3), encoded by lp_0047.
- dTDP-glucose <-> dTDP-galactose in the system. dTDPglucose 4-epimerase (EC 5.1.3.2), encoded by lp_1189 or lp_0709 or lp_3481 or lp_1200 or lp_2105.
- NADH + H+ + Vitamin K <-> NAD+ + Reduced Vitamin K in the system. NADH:(quinone-acceptor) oxidoreductase (EC 1.6.5.2), encoded by lp_3236 or lp_3239 or lp_3343.
- Queuine + tRNA guanine <-> Guanine + tRNA queuine in the system. tRNA-guanosine34:queuine tRNA-D-ribosyltransferase (EC 2.4.2.29), encoded by lp_2282.
- tRNA guanine + 7-Aminomethyl-7-carbaguanine <-> Guanine + tRNA 7-aminomethyl-7-carbaguanine in the system. tRNA-guanosine34:7-aminomethyl-7-carbaguanine tRNA-D-ribosyltransferase (EC 2.4.2.29), encoded by lp_2282.
- H2O + Glycodeoxycholate <-> Glycine + Deoxycholic acid in the system. Glycodeoxycholate amidohydrolase (EC 3.5.1.24), encoded by lp_3536 or lp_0067 or lp_3362 or lp_2572.
- H2O + Taurodeoxycholate <-> Taurine + Deoxycholic acid in the system. Taurodeoxycholate amidohydrolase (EC 3.5.1.24), encoded by lp_3536 or lp_0067 or lp_3362 or lp_2572.
- S-Adenosyl-L-methionine + Dihydroflavodoxin + Protein glycine <-> L-Methionine + 5'-Deoxyadenosine + Flavodoxin semiquinone + Protein glycin-2-yl radical in the system. Protein-glycine,dihydroflavodoxin:S-adenosyl-L-methionine oxidoreductase (S-adenosyl-L-methionine cleaving) (EC 1.97.1.4), encoded by lp_2931.
- H2O + ATP + L-Selenomethionine <-> Orthophosphate + Diphosphate + Se-Adenosylselenomethionine in the system. ATP:L-selenomethione S-adenosyltransferase (EC 2.5.1.6), encoded by lp_1301.
- NAD+ + 3alpha,7alpha,26-Trihydroxy-5beta-cholestane <-> NADH + H+ + 3alpha,7alpha-Dihydroxy-5beta-cholestan-26-al in the system. rxn03282 (EC 1.1.1.1), encoded by lp_1665 or lp_0082 or lp_1939 or lp_0111 or lp_2677 or lp_3145 or lp_1521 or lp_3614.
- H2O + NAD+ + 3alpha,7alpha-Dihydroxy-5beta-cholestan-26-al <-> NADH + H+ + 3alpha,7alpha-Dihydroxy-5beta-cholestanate in the system. 3alpha,7alpha-Dihydroxy-5beta-cholestan-26-al:NAD+ oxidoreductase (EC 1.2.1.3), encoded by lp_0047.
- ATP + Adenylylselenate <-> ADP + 3'-Phosphoadenylylselenate in the system. ATP:adenylylsulfate 3'-phosphotransferase (EC 2.7.1.25), encoded by lp_1379 or lp_2119.
- H2O + Cyanoglycoside <-> D-Glucose + Cyanohydrin in the system. Cyanoglycoside glucohydrolase (EC 3.2.1.21), encoded by lp_3629.
- H2O + Sucrose (G00370) <-> D-Glucose + D-Fructose in the system. alpha-D-Glucoside glucohydrolase (EC 3.2.1.20, 3.2.1.48), encoded by lp_3534.
- H2O + Melibiose (G01275) <-> D-Glucose + D-Galactose in the system. alpha-D-Glucoside glucohydrolase (EC 3.2.1.22), encoded by lp_3485.
- H2O + Trehalose 6-phosphate <-> D-Glucose + D-Glucose 6-phosphate in the system. alpha,alpha-Trehalose-6-phosphate phosphoglucohydrolase (EC 3.2.1.93, 3.2.1.122), encoded by lp_0263 or lp_0174 or lp_3641 or lp_0189 or lp_3627 or lp_0193 or lp_3220.
- H2O + Lactose (G10504) <-> D-Glucose + D-Galactose in the system. Lactose galactohydrolase (EC 3.2.1.23, 3.2.1.108), encoded by lp_3483.
- NADP+ + D-Glucose 6-phosphate <-> NADPH + H+ + D-Glucono-1,5-lactone 6-phosphate in the system. D-glucose-6-phosphate:NADP+ 1-oxidoreductase (EC 1.1.1.49, 1.1.1.363), encoded by lp_2681.
- 2 trans,trans-Farnesyl diphosphate <-> 2 Diphosphate + 4,4'-Diapophytoene in the system. farnesyl-diphosphate:farnesyl-diphosphate farnesyltransferase (4,4'-diapophytoene forming) (EC 2.5.1.96), encoded by lp_3263.
- 4 FAD + 4,4'-Diapophytoene <-> 4 FADH2 + 4,4'-Diapolycopene in the system. 4,4'-diapophytoene:FAD oxidoreductase (EC 1.3.8.2), encoded by lp_3262.
- FAD + 4,4'-Diapophytoene <-> FADH2 + 4,4'-Diapophytofluene in the system. 4,4'-diapophytoene:FAD oxidoreductase (EC 1.3.8.2), encoded by lp_3262.
- FAD + 4,4'-Diapophytofluene <-> FADH2 + 4,4'-Diapo-zeta-carotene in the system. 4,4'-diapophytoene:FAD oxidoreductase (EC 1.3.8.2), encoded by lp_3262.
- FAD + 4,4'-Diapo-zeta-carotene <-> FADH2 + 4,4'-Diaponeurosporene in the system. 4,4'-diapophytoene:FAD oxidoreductase (EC 1.3.8.2), encoded by lp_3262.
- 2 GTP <-> 2 Diphosphate + 3',5'-Cyclic diGMP in the system. GTP:GTP guanylyltransferase (EC 2.7.7.65), encoded by lp_3021 or lp_2524 or lp_2929 or lp_0036 or lp_0743 or lp_1544 or lp_3191 or lp_0283.
- beta-D-Ribopyranose <-> beta-D-Ribofuranose in the system. D-ribose pyranase (EC 5.4.99.62), encoded by lp_3659.
- UDP-N-acetyl-alpha-D-glucosamine + di-trans,poly-cis-Undecaprenyl phosphate <-> UMP + N-Acetyl-D-glucosaminyldiphosphoundecaprenol in the system. UDP-N-acetyl-D-glucosamine:undecaprenyl-phosphate N-acetyl-D-glucosamine phosphotransferase (EC 2.7.8.33), encoded by lp_0730.
- UDP-glucose + di-trans,poly-cis-Undecaprenyl phosphate <-> UMP + alpha-D-Glucopyranosyl-diphospho-ditrans,octacis-undecaprenol in the system. UDP-glucose:ditrans,octacis-undecaprenyl-phosphate glucose phosphotransferase (EC 2.7.8.31), encoded by lp_1201 or lp_2104.
- UDP-N,N'-Diacetylbacillosamine + tritrans,heptacis-Undecaprenyl phosphate <-> UMP + N,N'-Diacetyl-alpha-D-bacillosaminyldiphospho-tritrans,heptacis-undecaprenol in the system. UDP-N,N'-diacetylbacillosamine:tritrans,heptacis-undecaprenyl-phosphate N,N'-diacetylbacillosamine transferase (EC 2.7.8.36), encoded by lp_1201 or lp_2104 or lp_1233.
- NADP+ + 2-Dehydro-L-idonate <-> NADPH + H+ + 2,5-Didehydro-D-gluconate in the system. 2-dehydro-L-idonate:NADP+ 5-oxidoreductase (EC 1.1.1.274, 1.1.1.346), encoded by lp_3403 or lp_2803 or lp_0136 or lp_2802 or lp_0221.
- sn-Glycerol 3-phosphate + Acyl-[acyl-carrier protein] <-> Acyl-carrier protein + 1-Acyl-sn-glycerol 3-phosphate in the system. acyl-ACP:sn-glycerol-3-phosphate 1-O-acyltransferase (EC 2.3.1.15), encoded by lp_1628 or lp_1842.
- Acyl-[acyl-carrier protein] + 1-Acyl-sn-glycerol 3-phosphate <-> Acyl-carrier protein + Phosphatidate in the system. acyl-ACP:1-acyl-sn-glycerol-3-phosphate 2-O-acyltransferase (EC 2.3.1.51), encoded by lp_2060.
- Apo-[acyl-carrier-protein] + 2'-(5-Triphosphoribosyl)-3'-dephospho-CoA <-> Diphosphate + Acyl-carrier protein in the system. 2'-(5-triphosphoribosyl)-3'-dephospho-CoA:apo-malonate-decarboxylase 2'-(5-phosphoribosyl)-3'-dephospho-CoA-transferase (EC 2.7.7.61, 2.7.7.66), encoded by lp_1114 or lp_1093.
- ATP + 2 CTP + tRNA precursor <-> 3 Diphosphate + tRNA with a 3' CCA end in the system. CTP,CTP,ATP:tRNA cytidylyl,cytidylyl,adenylyltransferase (EC 2.7.7.72), encoded by lp_1873.
- ATP + tRNA with a 3' CC end <-> Diphosphate + tRNA with a 3' CCA end in the system. ATP:tRNA adenylyltransferase (EC 2.7.7.72), encoded by lp_1873.
- CTP + tRNA precursor <-> Diphosphate + tRNA with a 3' cytidine in the system. CTP:tRNA cytidylyltransferase (EC 2.7.7.72), encoded by lp_1873.
- CTP + tRNA with a 3' cytidine <-> Diphosphate + tRNA with a 3' CC end in the system. CTP:tRNA cytidylyltransferase (EC 2.7.7.72), encoded by lp_1873.
- H2O + D-Amino acid + Quinone <-> Ammonia + 2-Oxo acid + Hydroquinone (C15603) in the system. D-amino acid:quinone oxidoreductase (deaminating) (EC 1.4.5.1), encoded by lp_1776.
- ATP + L-Lysine + [tRNA(Ile2)]-cytidine34 <-> H2O + Diphosphate + AMP + [tRNA(Ile2)]-lysidine34 in the system. L-lysine:[tRNA(Ile2)]-cytidine34 ligase (AMP-forming) (EC 6.3.4.19), encoded by lp_0545.
- ATP + Dephospho-CoA <-> Adenine + 2'-(5-Triphosphoribosyl)-3'-dephospho-CoA in the system. ATP:3'-dephospho-CoA 5-triphospho-alpha-D-ribosyltransferase (EC 2.4.2.52), encoded by lp_1114 or lp_1093.
- 2 Geranylgeranyl diphosphate <-> 2 Diphosphate + 15-cis-Phytoene in the system. geranylgeranyl-diphosphate:geranylgeranyl-diphosphate geranylgeranyltransferase (15-cis-phytoene forming) (EC 2.5.1.32), encoded by lp_3263.
- 3 Acceptor + 15-cis-Phytoene <-> 3 Reduced acceptor + all-trans-Neurosporene in the system. 15-cis-phytoene:acceptor oxidoreductase (neurosporene-forming) (EC 1.3.99.28), encoded by lp_3262.
- NADPH + Acceptor + H+ <-> NADP+ + Reduced acceptor in the system. NADPH:acceptor oxidoreductase (EC 1.6.99.1), encoded by lp_0146 or lp_1350.
- 4 Oxygen + 5 Reduced acceptor + Heme <-> 4 H2O + 5 Acceptor + Formaldehyde + Fe2+ + 15-Oxo-beta-bilirubin in the system. protoheme,hydrogen-donor:oxygen oxidoreductase (beta-methene-oxidizing, hydroxylating) (EC 1.14.99.48), encoded by lp_3104.
- H2O + tRNA adenine <-> Ammonia + tRNA hypoxanthine in the system. tRNA(adenine34) aminohydrolase (EC 3.5.4.33), encoded by lp_0696.
- ATP + H+ + L-Threonine + HCO3- <-> H2O + Diphosphate + L-Threonylcarbamoyladenylate in the system. ATP:L-threonyl,bicarbonate adenylyltransferase (EC 2.7.7.87), encoded by lp_2376.
- tRNA adenine + L-Threonylcarbamoyladenylate <-> AMP + N6-L-Threonylcarbamoyladenine in tRNA in the system. L-threonylcarbamoyladenylate:adenine in tRNA N6-L-threonylcarbamoyltransferase (EC 2.3.1.234), encoded by lp_0721.
- 1,4-Dihydroxy-2-naphthoate + all-trans-Polyprenyl diphosphate <-> CO2 + Diphosphate + Demethylmenaquinol in the system. all-trans-polyprenyl-diphosphate:1,4-dihydroxy-2-naphthoate polyprenyltransferase (EC 2.5.1.74), encoded by lp_1135 or lp_1715 or lp_1546.
- NADP+ + L-Allothreonine <-> NADPH + CO2 + H+ + Aminoacetone in the system. L-allo-threonine:NADP+ 3-oxidoreductase (decarboxylating) (EC 1.1.1.381), encoded by lp_3096 or lp_3026 or lp_3110 or lp_2851 or lp_2089 or lp_0364 or lp_1668 or lp_2568.
- UDP-alpha-D-galactose + 1,2-Diacyl-3-alpha-D-glucosyl-sn-glycerol <-> UDP + Galactosylglucosyldiacylglycerol in the system. UDP-galactose:1,2-diacyl-3-O-(alpha-D-glucopyranosyl)-sn-glycerol (1->2) galactosyltransferase (EC 2.4.1.-), encoded by lp_1276.
- ATP + HCO3- <-> ADP + Carboxyphosphate in the system. ATP:HCO3- phosphotransferase (EC 6.3.5.5), encoded by lp_2700 or lp_0526 or lp_1784 or lp_2701 or lp_0527 or lp_1783.
- Ammonia + Carboxyphosphate <-> Orthophosphate + Carbamate in the system. R10949 (EC 6.3.5.5), encoded by lp_2700 or lp_0526 or lp_1784 or lp_2701 or lp_0527 or lp_1783.
- ATP + L-allo-Isoleucine + Peptidyl-carrier protein <-> Diphosphate + AMP + L-allo-Isoleucyl-[peptidyl-carrier protein] in the system. L-allo-isoleucine:[peptidyl-carrier protein] ligase (AMP-forming) (EC 6.2.1.46), encoded by lp_0578.
- H2O + NADH <-> AMP + NMNH in the system. NADH phosphohydrolase (EC 3.6.1.22), encoded by lp_3123.
- Chitobiose + Protein N(pi)-phospho-L-histidine <-> Protein histidine + N,N'-Diacetylchitobiose 6'-phosphate in the system. protein-Npi-phospho-L-histidine:N,N'-diacetylchitobiose 6'-O-phosphotransferase (EC 2.7.1.196), encoded by lp_2780 or lp_3009 or lp_2781 or lp_0286 or lp_3507 or lp_0436 or lp_0247 or lp_0439 or lp_3010 or lp_1164 or lp_1400 or lp_1155.
- H2O + Adenosylcobalamin 5'-phosphate <-> Orthophosphate + Cobamide coenzyme in the system. adenosylcobalamin-5'-phosphate phosphohydrolase (EC 3.1.3.73), encoded by lp_0971 or lp_0205.
- Reduced FMN + Dimethylallyl phosphate <-> Orthophosphate + Prenylated FMNH2 in the system. dimethylallyl-phosphate:FMNH2 prenyltransferase (EC 2.5.1.129), encoded by lp_0271.
- 2-Oxoglutarate + 8-Amino-3,8-dideoxy-D-manno-octulosonate <-> L-Glutamate + 8-Dehydro-3-deoxy-D-manno-octulosonate in the system. 8-amino-3,8-dideoxy-D-manno-octulosonate:2-oxoglutarate aminotransferase (EC 2.6.1.109), encoded by lp_0486.
- ATP + 3-Hydroxy-4-methylanthranilate <-> Diphosphate + (3-Hydroxy-4-methylanthranilyl)adenylate in the system. ATP:3-hydroxy-4-methylanthranilate adenylyltransferase (EC 2.7.7.97), encoded by lp_0578.
- CDP-glycerol + N-Acetyl-beta-D-mannosaminyl-1,4-N-acetyl-D-glucosaminyldiphosphoundecaprenol <-> CMP + 4-O-[(2R)-1-Glycerophospho]-N-acetyl-beta-D-mannosaminyl-(1->4)-N-acetyl-alpha-D-glucosaminyl-diphospho-ditrans,octacis-undecaprenol in the system. CDP-glycerol:N-acetyl-beta-D-mannosaminyl-(1->4)-N-acetyl-alpha-D-glucosaminyl-diphospho-ditrans,octacis-undecaprenol glycerophosphotransferase (EC 2.7.8.44), encoded by lp_1977 or lp_1819 or lp_1818 or lp_0268.
- ATP + HCO3- + Holo-[carboxylase] <-> ADP + Orthophosphate + Carboxybiotin-carboxyl-carrier protein in the system. biotin-carboxyl-carrier-protein:carbon-dioxide ligase (ADP-forming) (EC 6.3.4.14), encoded by lp_1678 or lp_0590.
- Acetyl-CoA + Carboxybiotin-carboxyl-carrier protein <-> Malonyl-CoA + Holo-[carboxylase] in the system. carboxybiotin-carboxyl-carrier-protein:acetyl-CoA carboxytransferase (EC 6.4.1.2), encoded by lp_1680 or lp_0592 or lp_1679 or lp_0591.

Genes: lp_3629, lp_1822, lp_0369, lp_3267, lp_1253, lp_2736, lp_2279, lp_1380, lp_0012, lp_0146, lp_1350, lp_1109, lp_1108, lp_1107, lp_1639, lp_1898, lp_3534, lp_0187, lp_2681, lp_1497, lp_1498, lp_1500, lp_1681, lp_2151, lp_2154, lp_2153, lp_1674, lp_2634, lp_0027, lp_0066, lp_3078, lp_0047, lp_1189, lp_0709, lp_3481, lp_1200, lp_2105, lp_1005, lp_3236, lp_3239, lp_3343, lp_2282, lp_1982, lp_1678, lp_0590, lp_1680, lp_0592, lp_1679, lp_0591, lp_3536, lp_0067, lp_3362, lp_2572, lp_2931, lp_1301, lp_3483, lp_1665, lp_0082, lp_1939, lp_0111, lp_2677, lp_3145, lp_1521, lp_3614, lp_2536, lp_1379, lp_2119, lp_0255, lp_3485, lp_0263, lp_0174, lp_3641, lp_0189, lp_3627, lp_0193, lp_3220, lp_3263, lp_3021, lp_2524, lp_2929, lp_0036, lp_0743, lp_1544, lp_3191, lp_0283, lp_3659, lp_0730, lp_3403, lp_2803, lp_0136, lp_2802, lp_0221, lp_1628, lp_1842, lp_2060, lp_1873, lp_1776, lp_0545, lp_1201, lp_2104, lp_1114, lp_1093, lp_3262, lp_3431, lp_1233, lp_0696, lp_2376, lp_3104, lp_0721, lp_1135, lp_1715, lp_1546, lp_2377, lp_3096, lp_3026, lp_3110, lp_2851, lp_2089, lp_0364, lp_1668, lp_2568, lp_1276, lp_2700, lp_0526, lp_1784, lp_2701, lp_0527, lp_1783, lp_0578, lp_3123, lp_2780, lp_3009, lp_2781, lp_0286, lp_3507, lp_0436, lp_0247, lp_0439, lp_3010, lp_1164, lp_1400, lp_1155, lp_0971, lp_0205, lp_0271, lp_0486, lp_1470, lp_2180, lp_2326, lp_1977, lp_1819, lp_1818, lp_0268